One subsystem of AGORA2 Escherichia coli 2866450, a genome-scale metabolic model of Escherichia coli 2866450, version 2.01: 13 reactions and 13 genes.

1. adenylsuccinate lyase, EC 4.3.2.2
   N6-(1,2-Dicarboxyethyl)-AMP <-> AMP + Fumarate  (cytosol)
   Genes: (EC2866450_RS07345 or WP_001390129.1) or (WP_001390129.1 or EC2866450_RS07345)
   Rhea 16856; KEGG R01083; MetaNetX MNXR95493

2. adenylosuccinate lyase, EC 4.3.2.2
   (S)-2-[5-Amino-1-(5-phospho-D-ribosyl)imidazole-4-carboxamido]succinate <-> 5-Amino-1-(5-Phospho-D-ribosyl)imidazole-4-carboxamide + Fumarate  (cytosol)
   Genes: (EC2866450_RS07345 or WP_001390129.1) or (EC2866450_RS07345 or WP_001390129.1)
   MetaNetX MNXR95494

3. Phosphoribosylaminoimidazolecarboxamide Formyltransferase, EC 2.1.2.3
   10-Formyltetrahydrofolate + 5-Amino-1-(5-Phospho-D-ribosyl)imidazole-4-carboxamide <-> 5-Formamido-1-(5-phospho-D-ribosyl)imidazole-4-carboxamide + 5,6,7,8-Tetrahydrofolate  (cytosol)
   Genes: 1116028.3.4616_12.peg
   Rhea 22195; KEGG R04560; MetaNetX MNXR95639

4. IMP Cyclohydrolase, EC 2.1.2.3, 3.5.4.10
   H2O + IMP <-> 5-Formamido-1-(5-phospho-D-ribosyl)imidazole-4-carboxamide  (cytosol)
   Genes: 1116028.3.4616_12.peg
   Rhea 18448; KEGG R01127; MetaNetX MNXR100783

5. Glutamine Phosphoribosyldiphosphate Amidotransferase, EC 2.4.2.14
   L-glutamine + H2O + 5-Phospho-alpha-D-ribose 1-diphosphate -> L-glutamate + Diphosphate + 5-Phospho-beta-D-ribosylamine  (cytosol)
   Genes: 1116028.3.2669.peg
   Rhea 14908; KEGG R01072; MetaNetX MNXR100287

6. phosphoribosylglycinamide synthetase, EC 6.3.4.13
   ATP + Glycine + 5-Phospho-beta-D-ribosylamine -> ADP + N1-(5-Phospho-D-ribosyl)glycinamide + H+ + phosphate  (cytosol)
   Genes: 1116028.3.4615.peg
   MetaNetX MNXR69784

7. phosphoribosylglycinamide formyltransferase, irreversible, EC 2.1.2.2
   10-Formyltetrahydrofolate + N1-(5-Phospho-D-ribosyl)glycinamide -> N2-Formyl-N1-(5-phospho-D-ribosyl)glycinamide + H+ + 5,6,7,8-Tetrahydrofolate  (cytosol)
   Genes: 1116028.3.2168_4.peg or 1116028.3.2896_3.peg
   MetaNetX MNXR2551

8. Phosphoribosylformylglycinamidine Synthase, EC 6.3.5.3
   ATP + N2-Formyl-N1-(5-phospho-D-ribosyl)glycinamide + L-glutamine + H2O -> ADP + 2-(Formamido)-N1-(5-phospho-D-ribosyl)acetamidine + L-glutamate + H+ + phosphate  (cytosol)
   Genes: 1116028.3.2958_5_6.peg or 1116028.3.2958_5_6.peg
   MetaNetX MNXR103165

9. phosphoribosylaminoimidazole synthase, EC 6.3.3.1
   ATP + 2-(Formamido)-N1-(5-phospho-D-ribosyl)acetamidine -> ADP + 5-amino-1-(5-phospho-D-ribosyl)imidazole + 2 H+ + phosphate  (cytosol)
   Genes: 1116028.3.2895_8.peg
   MetaNetX MNXR103157

10. Phosphoribosylaminoimidazole carboxylase, EC 4.1.1.21
   5-amino-1-(5-phospho-D-ribosyl)imidazole + ATP + Bicarbonate -> 5-amino-1-(5-phospho-D-ribosyl)imidazole-4-carboxylate + ADP + H+ + phosphate  (cytosol)
   Genes: 1116028.3.713_9.peg
   MetaNetX MNXR79878

11. phosphoribosylaminoimidazolesuccinocarboxamide synthase, EC 6.3.2.6
   5-amino-1-(5-phospho-D-ribosyl)imidazole-4-carboxylate + L-aspartate + ATP -> (S)-2-[5-Amino-1-(5-phospho-D-ribosyl)imidazole-4-carboxamido]succinate + ADP + H+ + phosphate  (cytosol)
   Genes: 1116028.3.2869_10.peg
   MetaNetX MNXR103158

12. GAR transformylase-T, EC 2.1.2.-
   ATP + Formate + N1-(5-Phospho-D-ribosyl)glycinamide -> ADP + N2-Formyl-N1-(5-phospho-D-ribosyl)glycinamide + H+ + phosphate  (cytosol)
   Genes: EC2866450_RS11130
   MetaNetX MNXR2552

13. Insosine Kinase, EC 2.7.1.73
   ATP + Inosine -> ADP + H+ + IMP  (cytosol)
   Genes: EC2866450_RS03455
   Rhea 21143; KEGG R01131; MetaNetX MNXR100845

Genes: EC2866450_RS07345, WP_001390129.1, 1116028.3.4616_12.peg, 1116028.3.713_9.peg, 1116028.3.2168_4.peg, 1116028.3.2896_3.peg, EC2866450_RS11130, 1116028.3.2669.peg, EC2866450_RS03455, 1116028.3.4615.peg, 1116028.3.2895_8.peg, 1116028.3.2869_10.peg, 1116028.3.2958_5_6.peg

Subsystem: Purine synthesis